AGORA2 Salmonella enterica subsp enterica serovar Agona str 23 F 01: Phenylalanine metabolism
Organism: Salmonella enterica subsp enterica serovar Agona str 23 F 01
19 reactions and 29 genes.

reaction | equation | compartment | EC | gene rule | PMID
3-deoxy-D-arabino-heptulosonate 7-phosphate synthetase | D-Erythrose 4-phosphate + H2O + Phosphoenolpyruvate → 2-Dehydro-3-deoxy-D-arabino-heptonate 7-phosphate + phosphate | cytosol | 4.1.2.15 | unknown gene and (SA23_RS09250 or SA23_RS27210 or SA23_RS24525) and unknown gene | -
3-dehydroquinate synthase | 2-Dehydro-3-deoxy-D-arabino-heptonate 7-phosphate → 3-Dehydroquinate + phosphate | cytosol | 4.2.3.4 | WP_000439824.1 or SA23_RS28330 | -
3-dehydroquinate dehydratase, irreversible | 3-Dehydroquinate → 3-Dehydroshikimate + H2O | cytosol | 4.2.1.10 | SA23_RS09305 | -
shikimate dehydrogenase | 3-Dehydroshikimate + H+ + NADPH ⇌ NADP+ + Shikimate | cytosol | 1.1.1.25 | SA23_RS26855 or SA23_RS09310 or WP_000166709.1 or SA23_RS23875 or WP_000451196.1 or WP_000383488.1 | -
shikimate:NAD+ 3-oxidoreductase | NAD+ + Shikimate ⇌ 3-Dehydroshikimate + H+ + NADH | cytosol | - | WP_000383488.1 | -
shikimate kinase | ATP + Shikimate → ADP + H+ + Shikimate 5-phosphate | cytosol | 2.7.1.71 | 1265639.3.2374_3.peg or 1265639.3.4740_1.peg | -
3-phosphoshikimate 1-carboxyvinyltransferase | Phosphoenolpyruvate + Shikimate 5-phosphate ⇌ 5-O-(1-Carboxyvinyl)-3-phosphoshikimate + phosphate | cytosol | 2.5.1.19 | 1265639.3.2497_6.peg | -
chorismate synthase | 5-O-(1-Carboxyvinyl)-3-phosphoshikimate → chorismate + phosphate | cytosol | 4.2.3.5 | 1265639.3.2902.peg | -
chorismate mutase | chorismate → Prephenate | cytosol | 5.4.99.5 | 1265639.3.4514_10_13.peg or 1265639.3.4516_10_23.peg | -
L-arogenate aminotransferase | L-Arogenate + 2-Oxoglutarate ⇌ L-glutamate + Prephenate | cytosol | - | SA23_RS24665 or WP_000581214.1 | -
Phenylalanine Transaminase | 2-Oxoglutarate + L-phenylalanine ⇌ L-glutamate + keto-phenylpyruvate | cytosol | 2.6.1.1, 2.6.1.42, 2.6.1.5, 2.6.1.57, 2.6.1.58, 2.6.1.9 | 1265639.3.1775_16.peg or 1265639.3.2517_21.peg or 1265639.3.3059_20.peg | -
L-arogenate:2-oxoglutarate aminotransferase | L-Arogenate + Oxaloacetate ⇌ L-aspartate + Prephenate | cytosol | 2.6.1.57 | 1265639.3.1775_16.peg or 1265639.3.2517_21.peg or 1265639.3.3059_20.peg | -
prephenate dehydratase | H+ + Prephenate → CO2 + H2O + keto-phenylpyruvate | cytosol | 4.2.1.51 | 1265639.3.4514_10_13.peg | -
L-quinate:NADP+ 3-oxidoreductase | NADP+ + Quinate ⇌ 3-Dehydroquinate + H+ + NADPH | cytosol | - | WP_000383488.1 | -
Quinate:NAD+ 5-oxidoreductase | NAD+ + Quinate ⇌ 3-Dehydroquinate + H+ + NADH | cytosol | - | WP_000383488.1 | -
2-hydroxy-6-ketonona-2,4-dienedioic acid hydrolase | H2O + 2-Hydroxy-6-oxonona-2,4-diene-1,9-dioate → H+ + 2-Oxopent-4-enoate + Succinate | cytosol | 3.7.1.- | WP_001098923.1 or SA23_RS20315 | -
2-hydroxy-6-ketononotrienedioate hydrolase | H2O + 2-hydroxy-6-ketononatrienedioate → Fumarate + H+ + 2-Oxopent-4-enoate | cytosol | 3.7.1.14 | SA23_RS20315 or WP_001098923.1 | -
L-Phenylalanine Carboxy-Lyase | H+ + L-phenylalanine → CO2 + 2-phenylethanamine | cytosol | 4.1.1.28, 4.1.1.53 | SA23_RS13095 or WP_001005548.1 | -
L-Phenylalanine ammonia-lyase | L-phenylalanine ⇌ trans-Cinnamate + Ammonium | cytosol | - | WP_001095229.1 or SA23_RS24390 | -